Cardiolipin Biosynthesis CL(22:5(4Z,7Z,10Z,13Z,16Z)/18:1(9Z)/16:1(9Z)/18:2(9Z,12Z)) (SMP0321691)

Organism: Mus musculus
Category: Metabolite Pathway / Metabolic

Summary:
Cardiolipin (CL) is an important component of the inner mitochondrial membrane where it constitutes about 20% of the total lipid composition. It is essential for the optimal function of numerous enzymes that are involved in mitochondrial energy metabolism (Wikipedia). Cardiolipin biosynthesis occurs mainly in the mitochondria, but there also exists an alternative synthesis route for CDP-diacylglycerol that takes place in the endoplasmic reticulum. This second route may supplement this pathway. All membrane-localized enzymes are coloured dark green in the image. First, dihydroxyacetone phosphate (or glycerone phosphate) from glycolysis is used by the cytosolic enzyme glycerol-3-phosphate dehydrogenase [NAD(+)] to synthesize sn-glycerol 3-phosphate. Second, the mitochondrial outer membrane enzyme glycerol-3-phosphate acyltransferase esterifies an acyl-group to the sn-1 position of sn-glycerol 3-phosphate to form 1-acyl-sn-glycerol 3-phosphate (lysophosphatidic acid or LPA). Third, the enzyme 1-acyl-sn-glycerol-3-phosphate acyltransferase converts LPA into phosphatidic acid (PA or 1,2-diacyl-sn-glycerol 3-phosphate) by esterifying an acyl-group to the sn-2 position of the glycerol backbone. PA is then transferred to the inner mitochondrial membrane to continue cardiolipin synthesis. Fourth, magnesium-dependent phosphatidate cytidylyltransferase catalyzes the conversion of PA into CDP-diacylglycerol. Fifth, CDP-diacylglycerol--glycerol-3-phosphate 3-phosphatidyltransferase synthesizes phosphatidylglycerophosphate (PGP). Sixth, phosphatidylglycerophosphatase and protein-tyrosine phosphatase dephosphorylates PGP to form phosphatidylglycerol (PG). Last, cardiolipin synthase catalyzes the synthesis of cardiolipin by transferring a phosphatidyl group from a second CDP-diacylglycerol to PG. It requires a divalent metal cation cofactor.

Proteins:
Glycerol-3-phosphate dehydrogenase [NAD(+)], cytoplasmic (Gpd1, P13707); Glycerol-3-phosphate dehydrogenase [NAD(+)], cytoplasmic (Gpd1, Q5DTS5); 1-Acyl-sn-glycerol-3-phosphate acyltransferase epsilon (Agpat5, Q9D1E8); 1-acyl-sn-glycerol-3-phosphate acyltransferase epsilon (Agpat5, Q8CGN6); Phosphatidate cytidylyltransferase 2 (Cds2, Q99L43); Phosphatidate cytidylyltransferase 2 (Cds2, Q6NSU1); CDP-diacylglycerol--glycerol-3-phosphate 3-phosphatidyltransferase, mitochondrial (Pgs1, Q8BHF7); CDP-diacylglycerol--glycerol-3-phosphate 3-phosphatidyltransferase, mitochondrial (Pgs1, Q8R4R7); Phosphatidylglycerophosphatase and protein-tyrosine phosphatase 1 (Ptpmt1, Q66GT5); Phosphatidylglycerophosphatase and protein-tyrosine phosphatase 1 (Ptpmt1, Q9D622); Glycerol-3-phosphate acyltransferase; Cardiolipin synthase

Genes in the diagram:
Gpam, Crls1

Metabolites:
CDP-DG(16:1(9Z)/18:2(9Z,12Z)); CDP-DG(22:5(4Z,7Z,10Z,13Z,16Z)/18:1(9Z)); Coenzyme A; Cytidine monophosphate; Cytidine triphosphate; Dihydroxyacetone phosphate; Glycerol 3-phosphate; Hydrogen Ion; LysoPA(22:5(4Z,7Z,10Z,13Z,16Z)/0:0); NAD; NADH; Oleoyl-CoA; Osbondoyl-CoA; PA(22:5(4Z,7Z,10Z,13Z,16Z)/18:1(9Z)); PG(16:0/16:0); PGP(22:5(4Z,7Z,10Z,13Z,16Z)/18:1(9Z)); Phosphate; Pyrophosphate; Water

Reactions among these elements:
1. Dihydroxyacetone phosphate + NADH => Glycerol 3-phosphate + NAD; catalyst: Glycerol-3-phosphate dehydrogenase [NAD(+)], cytoplasmic (Gpd1)
2. Osbondoyl-CoA + Glycerol 3-phosphate => Coenzyme A + LysoPA(22:5(4Z,7Z,10Z,13Z,16Z)/0:0); catalyst: Glycerol-3-phosphate acyltransferase (Gpam)
3. LysoPA(22:5(4Z,7Z,10Z,13Z,16Z)/0:0) + Oleoyl-CoA => PA(22:5(4Z,7Z,10Z,13Z,16Z)/18:1(9Z)) + Coenzyme A; catalyst: 1-Acyl-sn-glycerol-3-phosphate acyltransferase epsilon (Agpat5)
4. Cytidine triphosphate + PA(22:5(4Z,7Z,10Z,13Z,16Z)/18:1(9Z)) => Pyrophosphate + CDP-DG(22:5(4Z,7Z,10Z,13Z,16Z)/18:1(9Z)); catalyst: Phosphatidate cytidylyltransferase 2 (Cds2)
5. CDP-DG(22:5(4Z,7Z,10Z,13Z,16Z)/18:1(9Z)) + Glycerol 3-phosphate => PGP(22:5(4Z,7Z,10Z,13Z,16Z)/18:1(9Z)) + Cytidine monophosphate; catalyst: CDP-diacylglycerol--glycerol-3-phosphate 3-phosphatidyltransferase, mitochondrial (Pgs1)

References:
PMID 3027100, PMID 3755721, PMID 3015943, PMID 1721057, PMID 16682971, PMID 16141072